iMA1267 (SBGlab/SBG_GEMs): Alanine and Aspartate Metabolism
Organism: an organism or community that the file does not name
9 reactions and 11 genes.
The model file names no subsystems; reactions are grouped by the subsystem or pathway that their identifiers have in BiGG, VMH, KEGG or MetaCyc, so a group may be only a fragment of its pathway.

- L Alanine <-> D Alanine in the cytosol. alanine racemase (EC 5.1.1.1), encoded by ORM47466.1 [ORM47466_._1].
- D Alanine + FAD + H2O -> FADH2 + Ammonium + Pyruvate in the cytosol. D Amino acid dehydrogenase (EC 1.4.99.1), encoded by ORM47845.1 [ORM47845_._1].
- 2 Oxoglutarate + L Alanine <-> L Glutamate + Pyruvate in the cytosol. L alanine transaminase (EC 2.6.1.2), encoded by ORM46990.1 [ORM46990_._1] or ORM46680.1 [ORM46680_._1].
- 2 Oxoglutarate + L Aspartate <-> L Glutamate + Oxaloacetate in the cytosol. aspartate transaminase (EC 2.6.1.1), encoded by ORM44649.1 [ORM44649_._1] or ORM49909.1 [ORM49909_._1].
- L Asparagine + H2O -> L Aspartate + Ammonium in the periplasm. L asparaginase (EC 3.5.1.1, 3.5.1.38, 3.5.5.4), encoded by ORM49866.1 [ORM49866_._1].
- L Asparagine + H2O -> L Aspartate + Ammonium in the cytosol. L asparaginase (EC 3.5.1.1, 3.5.1.38, 3.5.5.4), encoded by ORM48086.1 [ORM48086_._1].
- L Aspartate + ATP + L Glutamine + H2O -> AMP + L Asparagine + L Glutamate + H + Diphosphate in the cytosol. asparagine synthase glutamine hydrolysing (EC 6.3.5.4), encoded by ORM46900.1 [ORM46900_._1].
- L Aspartate + H2O + O2 -> Hydrogen peroxide + Ammonium + Oxaloacetate in the cytosol. L aspartate oxidase (EC 1.4.3.16, 1.4.3.2), encoded by ORM48835.1 [ORM48835_._1].
- L Aspartate -> Fumarate + Ammonium in the cytosol. L aspartase (EC 4.3.1.1), encoded by ORM48090.1 [ORM48090_._1].

Genes: ORM47466.1, ORM46990.1, ORM46680.1, ORM48086.1, ORM49866.1, ORM46900.1, ORM48835.1, ORM48090.1, ORM44649.1, ORM49909.1, ORM47845.1